C_acetobutylicum (DriesClose/Validation-PaRMMoSaHN): 4-nitrophenol degradation I
Organism: an organism or community that the file does not name
4 reactions and 1 gene.

reaction | equation | compartment | EC | gene rule | PMID
rxn03551_c0: 4-Hydroxymuconic-semialdehyde:NAD+ oxidoreductase | H2O + NAD + 4-Hydroxymuconic semialdehyde => 2 H+ + NADH + Maleylacetate | cytosol | 1.2.1.61 | BCPNCO_18690 | -
rxn02141_c0: 3-oxoadipate:NAD+ oxidoreductase | H+ + NADH + Maleylacetate => NAD + 3-Oxoadipate | cytosol | 1.3.1.32 | BCPNCO_18690 | -
rxn02142_c0: 3-oxoadipate:NADP+ oxidoreductase | H+ + NADPH + Maleylacetate => NADP + 3-Oxoadipate | cytosol | 1.3.1.32 | BCPNCO_18690 | -
rxn16086_c0: maleylacetate reductase | H+ + NADH + 5-Methylmaleylacetate => NAD + 2-Methyl-3-oxoadipate | cytosol | 1.3.1.32 | BCPNCO_18690 | -